One subsystem of Path2Models BMID000000141724, a genome-scale metabolic model of Methylomonas methanica (strain MC09): 43 reactions and 103 genes.
The model assigns no subsystems; reactions are grouped by the KEGG pathway of their KEGG reaction, so a group may be only a fragment of its pathway. Arrows are two-way because the pipeline did not curate directions.

- D-fructofuranose 1,6-bisphosphate(4-) ⇌ D-glyceraldehyde 3-phosphate + glycerone phosphate in the intracellular. D-fructose-1,6-bisphosphate D-glyceraldehyde-3-phosphate-lyase (glycerone-phosphate-forming) (EC 4.1.2.13), encoded by Metme_0470 or Metme_4075 or MetaCyc_GH4A_478_MONOMER or MetaCyc_GH4A_4117_MONOMER.
- H(+) + ADP + glycerone phosphate ⇌ ATP + glycerone in the intracellular. ATP:glycerone phosphotransferase (EC 2.7.1.29), encoded by Metme_2604 or Metme_2605 or MetaCyc_GH4A_2627_MONOMER or MetaCyc_GH4A_2628_MONOMER.
- H2O + D-fructofuranose 1,6-bisphosphate(4-) ⇌ beta-D-fructofuranose 6-phosphate(2-) + phosphate in the intracellular. D-Fructose-1,6-bisphosphate 1-phosphohydrolase (EC 3.1.3.11), encoded by Metme_1305 or MetaCyc_GH4A_1327_MONOMER.
- beta-D-fructofuranose 6-phosphate(2-) ⇌ D-arabino-hex-3-ulose 6-phosphate(2-) in the intracellular. D-arabino-hex-3-ulose-6-phosphate isomerase (EC 5.3.1.27), encoded by Metme_4079 or MetaCyc_GH4A_4121_MONOMER.
- D-ribulose 5-phosphate(2-) + formaldehyde ⇌ D-arabino-hex-3-ulose 6-phosphate(2-) in the intracellular. D-arabino-hex-3-ulose-6-phosphate formaldehyde-lyase (D-ribulose-5-phosphate-forming) (EC 4.1.2.-, 4.1.2.43), encoded by Metme_0742 or Metme_4080 or MetaCyc_GH4A_755_MONOMER or MetaCyc_GH4A_4122_MONOMER.
- H(+) + D-fructofuranose 1,6-bisphosphate(4-) + ADP ⇌ ATP + beta-D-fructofuranose 6-phosphate(2-) in the intracellular. ATP:D-fructose-6-phosphate 1-phosphotransferase (EC 2.7.1.11), encoded by Metme_1305 or MetaCyc_GH4A_818_MONOMER.
- 2-oxoglutarate + O-phospho-L-serine ⇌ 3-phospho-hydroxypyruvate + L-glutamate in the intracellular. 3-Phosphoserine:2-oxoglutarate aminotransferase (EC 2.6.1.52), encoded by Metme_1877 or Metme_3984 or MetaCyc_GH4A_1900_MONOMER or MetaCyc_GH4A_4026_MONOMER.
- H(+) + NADH(2-) + 3-phospho-hydroxypyruvate ⇌ 3-phospho-D-glycerate + NAD(+) in the intracellular. 3-Phospho-D-glycerate:NAD+ 2-oxidoreductase (EC 1.1.1.95), encoded by Metme_1484 or MetaCyc_GH4A_1505_MONOMER.
- 3-phospho-D-glycerate ⇌ 2-phospho-D-glycerate in the intracellular. 2-Phospho-D-glycerate 2,3-phosphomutase (EC 5.4.2.1, 5.4.2.4), encoded by Metme_1353 or Metme_2750 or MetaCyc_GH4A_61_MONOMER or MetaCyc_GH4A_1374_MONOMER or MetaCyc_GH4A_2775_MONOMER.
- H2O + phosphoenolpyruvate ⇌ 2-phospho-D-glycerate in the intracellular. 2-phospho-D-glycerate hydro-lyase (phosphoenolpyruvate-forming) (EC 4.2.1.11), encoded by Metme_3409 or MetaCyc_GH4A_3436_MONOMER.
- H(+) + NADH(2-) + oxaloacetate ⇌ NAD(+) + (S)-malate in the intracellular. (S)-malate:NAD+ oxidoreductase (EC 1.1.1.299, 1.1.1.37, 1.1.1.38), encoded by Metme_2714.
- CoA + ATP + (S)-malate ⇌ (S)-malyl-CoA + ADP + phosphate in the intracellular. (S)-Malate:CoA ligase (ADP-forming) (EC 6.2.1.9), encoded by Metme_2693 or Metme_2694.
- H(+) + NADH(2-) + 3-hydroxypyruvate ⇌ D-glycerate + NAD(+) in the intracellular. D-Glycerate:NAD+ 2-oxidoreductase (EC 1.1.1.26, 1.1.1.29, 1.1.1.79, 1.1.1.81), encoded by Metme_2716.
- formate + NAD(+) ⇌ NADH(2-) + CO(2) in the intracellular. Formate:NAD+ oxidoreductase (EC 1.2.1.2), encoded by Metme_1244 or Metme_1246 or Metme_1247 or Metme_1248 or MetaCyc_GH4A_1266_MONOMER or MetaCyc_GH4A_1268_MONOMER.
- H(+) + oxaloacetate + phosphate ⇌ CO(2) + H2O + phosphoenolpyruvate in the intracellular. phosphate:oxaloacetate carboxy-lyase (adding phosphate;phosphoenolpyruvate-forming) (EC 4.1.1.31), encoded by Metme_3258.
- 4 H(+) + methanofuranate(4-) + CO(2) + AH2 ⇌ N-formylmethanofuran(5-) + H2O + an oxidized electron acceptor in the intracellular. Formylmethanofuran:(acceptor) oxidoreductase (EC 1.2.99.5), encoded by Metme_0667 or Metme_0669 or Metme_0670 or MetaCyc_GH4A_682_MONOMER or MetaCyc_GH4A_680_MONOMER or MetaCyc_GH4A_683_MONOMER.
- H(+) + N-formylmethanofuran(5-) + 5,6,7,8-tetrahydromethanopterin(3-) ⇌ methanofuranate(4-) + N(5)-formyl-5,6,7,8-tetrahydromethanopterin(3-) in the intracellular. Formylmethanofuran:5,6,7,8-tetrahydromethanopterin 5-formyltransferase (EC 2.3.1.101), encoded by Metme_0668 or MetaCyc_GH4A_681_MONOMER.
- N-formylmethanofuran(5-) + H2O ⇌ methanofuranate(4-) + formate in the intracellular. R08060 (EC 1.2.99.5), encoded by Metme_0667 or Metme_0669 or Metme_0670.
- formate + NADP(+) ⇌ CO(2) + NADPH in the intracellular. formate:NADP+ oxidoreductase (EC 1.2.1.2, 1.2.1.43), encoded by Metme_1244 or Metme_1246 or Metme_1247 or Metme_1248 or MetaCyc_GH4A_1266_MONOMER or MetaCyc_GH4A_1268_MONOMER.
- H(+) + CO(2) + reduced ferredoxin + acetyl-CoA(4-) ⇌ CoA + oxidized ferredoxin + pyruvate in the intracellular. pyruvate:ferredoxin 2-oxidoreductase (CoA-acetylating) (EC 1.2.7.-, 1.2.7.1), encoded by Metme_4450 or Metme_4451 or Metme_4454 or Metme_2776.
- H2O + pyruvate + ATP ⇌ 2 H(+) + AMP + phosphoenolpyruvate + phosphate in the intracellular. ATP:pyruvate,water phosphotransferase (EC 2.7.9.2), encoded by Metme_3072 or Metme_3734 or MetaCyc_GH4A_3096_MONOMER.
- (2R)-2-O-phosphonato-3-sulfonatolactate(4-) ⇌ phosphoenolpyruvate + HSO(3)(-) in the intracellular. (2R)-O-phospho-3-sulfolactate sulfo-lyase (EC 4.4.1.19), encoded by Metme_3992 or MetaCyc_GH4A_4034_MONOMER.
- H(+) + 3-sulfonatopyruvate(2-) ⇌ CO(2) + sulfoacetaldehyde in the intracellular. sulfopyruvate carboxy-lyase (EC 4.1.1.79), no gene assigned.
- H2O + 5,10-(methanylylidene)tetrahydromethanopterin(2-) ⇌ H(+) + N(5)-formyl-5,6,7,8-tetrahydromethanopterin(3-) in the intracellular. 5,10-Methenyltetrahydromethanopterin 10-hydrolase (decyclizing) (EC 3.5.4.27), encoded by Metme_2265 or MetaCyc_GH4A_2290_MONOMER.
- H(+) + NADH(2-) + dioxygen + methane ⇌ methanol + H2O + NAD(+) in the intracellular. Methane,NADH:oxygen oxidoreductase (hydroxylating) (EC 1.14.13.25), encoded by Metme_0303 or Metme_0304 or Metme_0305 or Metme_1649 or Metme_1650 or Metme_1651 or Metme_1652 or Metme_1653 or Metme_1654.
- 2 H(+) + 2 ferrocytochrome c + formaldehyde ⇌ methanol + 2 ferricytochrome c in the intracellular. methanol:ferricytochrome-c oxidoreductase (EC 1.1.2.7), encoded by Metme_1518 or Metme_2323 or Metme_4314 or Metme_4317 or Metme_4318 or Metme_4319 or Metme_4320 or Metme_4325 or Metme_4326 or Metme_4327 or Metme_4328.
- H(+) + NADH(2-) + formaldehyde ⇌ methanol + NAD(+) in the intracellular. methanol:NAD+ oxidoreductase (EC 1.1.1.244), encoded by Metme_1518 or Metme_4317 or Metme_4320 or Metme_2323 or Metme_4314 or Metme_4318 or Metme_4319 or Metme_4325 or Metme_4326 or Metme_4327 or Metme_4328.
- hydrogen peroxide + formaldehyde ⇌ methanol + dioxygen in the intracellular. Methanol:oxygen oxidereductase (EC 1.1.3.13), encoded by Metme_1518 or Metme_4317 or Metme_4320 or Metme_2323 or Metme_4314 or Metme_4318 or Metme_4319 or Metme_4325 or Metme_4326 or Metme_4327 or Metme_4328.
- dioxygen + a quinol + methane ⇌ methanol + H2O + a quinone in the intracellular. methane,quinol:oxygen oxidoreductase (EC 1.14.18.3), encoded by MetaCyc_GH4A_303_MONOMER or MetaCyc_GH4A_304_MONOMER or MetaCyc_GH4A_305_MONOMER.
- H(+) + NADH(2-) + 3-sulfonatopyruvate(2-) ⇌ (R)-3-sulfolactate + NAD(+) in the intracellular. (R)-2-hydroxyacid:NAD+ oxidoreductase (EC 1.1.1.-, 1.1.1.272, 1.1.1.337), no gene assigned.
- (2R)-2-O-phosphonato-3-sulfonatolactate(4-) + H2O ⇌ (R)-3-sulfolactate + phosphate in the intracellular. (R)-2-phospho-3-sulfolactate phosphohydrolase (EC 3.1.3.71), encoded by MetaCyc_GH4A_4034_MONOMER.
- H2O + O-phospho-L-serine ⇌ L-serine + phosphate in the intracellular. O-phospho-L-serine phosphohydrolase (EC 3.1.3.2, 3.1.3.26, 3.1.3.3, 3.1.3.8), encoded by Metme_1485 or MetaCyc_GH4A_1506_MONOMER.
- L-serine + glyoxylate ⇌ glycine + 3-hydroxypyruvate in the intracellular. L-Serine:glyoxylate aminotransferase (EC 2.6.1.45), encoded by Metme_2697 or Metme_2717 or MetaCyc_GH4A_2722_MONOMER.
- (6R)-5,10-methylenetetrahydrofolate + H2O + glycine ⇌ L-serine + (6S)-5,6,7,8-tetrahydrofolate in the intracellular. 5,10-Methylenetetrahydrofolate:glycine hydroxymethyltransferase (EC 2.1.2.1), encoded by Metme_2717 or Metme_2179 or MetaCyc_GH4A_2742_MONOMER.
- H2O + glycine + 5,10-methylenetetrahydromethanopterin(3-) ⇌ L-serine + 5,6,7,8-tetrahydromethanopterin(3-) in the intracellular. 5,10-methylenetetrahydromethanopterin:glycine hydroxymethyltransferase (EC 2.1.2.-, 2.1.2.1), encoded by Metme_2717.
- H2O + 5,10-methylenetetrahydromethanopterin(3-) ⇌ formaldehyde + 5,6,7,8-tetrahydromethanopterin(3-) in the intracellular. R08058 (EC 4.3.-.-), encoded by Metme_2268 or MetaCyc_GH4A_102_MONOMER or MetaCyc_GH4A_2293_MONOMER or MetaCyc_GH4A_3000_MONOMER.
- formaldehyde + glutathione ⇌ S-(hydroxymethyl)glutathione(1-) in the intracellular. S-(hydroxymethyl)glutathione synthase (EC 4.4.1.22), no gene assigned.
- CoA + acetyl phosphate(2-) ⇌ acetyl-CoA(4-) + phosphate in the intracellular. acetyl-CoA:phosphate acetyltransferase (EC 2.3.1.8), encoded by Metme_2766 or MetaCyc_GH4A_2791_MONOMER.
- diphosphate(3-) + AMP + acetyl-CoA(4-) ⇌ CoA + acetate + ATP in the intracellular. Acetate:CoA ligase (AMP-forming) (EC 6.2.1.1), encoded by Metme_2399 or MetaCyc_GH4A_2423_MONOMER.
- acetyl phosphate(2-) + ADP ⇌ acetate + ATP in the intracellular. ATP:acetate phosphotransferase (EC 2.7.2.1, 2.7.2.15), encoded by Metme_2768 or MetaCyc_GH4A_2793_MONOMER.
- NADPH + 5,10-(methanylylidene)tetrahydromethanopterin(2-) ⇌ NADP(+) + 5,10-methylenetetrahydromethanopterin(3-) in the intracellular. R08059 (EC 1.5.1.-), encoded by Metme_3921 or Metme_3922 or MetaCyc_GH4A_1325_MONOMER.
- H(+) + reduced coenzyme F420 + 5,10-(methanylylidene)tetrahydromethanopterin(2-) ⇌ 2 H(+) + coenzyme gamma-F420-2(4-) + 5,10-methylenetetrahydromethanopterin(3-) in the intracellular. 5,10-Methylenetetrahydromethanopterin:coenzyme-F420 oxidoreductase (EC 1.12.98.2, 1.5.99.9), encoded by Metme_3921 or Metme_3922.
- H(+) + 5,10-methylenetetrahydromethanopterin(3-) ⇌ 5,10-(methanylylidene)tetrahydromethanopterin(2-) + H2 in the intracellular. hydrogen:N5,N10-methenyltetraydromethanopterin oxidoreductase (EC 1.12.98.2, 1.5.99.9), encoded by MetaCyc_GH4A_1325_MONOMER.

Genes: Metme_0470, Metme_4075, MetaCyc_GH4A_478_MONOMER, MetaCyc_GH4A_4117_MONOMER, Metme_3409, MetaCyc_GH4A_3436_MONOMER, Metme_1353, Metme_2750, MetaCyc_GH4A_61_MONOMER, MetaCyc_GH4A_1374_MONOMER, MetaCyc_GH4A_2775_MONOMER, Metme_1305, MetaCyc_GH4A_1327_MONOMER, Metme_2399, MetaCyc_GH4A_2423_MONOMER, Metme_2714, Metme_0742, Metme_4080, MetaCyc_GH4A_755_MONOMER, MetaCyc_GH4A_4122_MONOMER, Metme_4079, MetaCyc_GH4A_4121_MONOMER, Metme_2697, Metme_2717, MetaCyc_GH4A_2722_MONOMER, Metme_1484, MetaCyc_GH4A_1505_MONOMER, Metme_1877, Metme_3984, MetaCyc_GH4A_1900_MONOMER, MetaCyc_GH4A_4026_MONOMER, Metme_1485, MetaCyc_GH4A_1506_MONOMER, Metme_2179, MetaCyc_GH4A_2742_MONOMER, Metme_2716, Metme_2766, MetaCyc_GH4A_2791_MONOMER, Metme_2768, MetaCyc_GH4A_2793_MONOMER, Metme_2604, Metme_2605, MetaCyc_GH4A_2627_MONOMER, MetaCyc_GH4A_2628_MONOMER, Metme_3258, Metme_3072, Metme_3734, MetaCyc_GH4A_3096_MONOMER, Metme_1244, Metme_1246, Metme_1247, Metme_1248, MetaCyc_GH4A_1266_MONOMER, MetaCyc_GH4A_1268_MONOMER, Metme_2693, Metme_2694, Metme_1518, Metme_2323, Metme_4314, Metme_4317, Metme_4318, Metme_4319, Metme_4320, Metme_4325, Metme_4326, Metme_4327, Metme_4328, Metme_2268, MetaCyc_GH4A_102_MONOMER, MetaCyc_GH4A_2293_MONOMER, MetaCyc_GH4A_3000_MONOMER, Metme_3921, Metme_3922, MetaCyc_GH4A_1325_MONOMER, Metme_2265, MetaCyc_GH4A_2290_MONOMER, Metme_0668, MetaCyc_GH4A_681_MONOMER, Metme_0667, Metme_0669, Metme_0670, Metme_0303, Metme_0304, Metme_0305, Metme_1649, Metme_1650, Metme_1651, Metme_1652, Metme_1653, Metme_1654, Metme_3992, MetaCyc_GH4A_4034_MONOMER, MetaCyc_GH4A_682_MONOMER, MetaCyc_GH4A_680_MONOMER, MetaCyc_GH4A_683_MONOMER, Metme_4450, Metme_4451, Metme_4454, Metme_2776, MetaCyc_GH4A_818_MONOMER, MetaCyc_GH4A_303_MONOMER, MetaCyc_GH4A_304_MONOMER, MetaCyc_GH4A_305_MONOMER

Subsystem: Methane metabolism